Path2Models BMID000000142752: Valine, leucine and isoleucine degradation
Organism: Chlamydia trachomatis serovar G (strain G/9301)
14 reactions and 10 genes.
The model assigns no subsystems; reactions are grouped by the KEGG pathway of their KEGG reaction, so a group may be only a fragment of its pathway. Arrows are two-way because the pipeline did not curate directions.

1. R07600 (MNXR60444_i), EC 1.2.4.4
   H(+) + [Dihydrolipoyllysine-residue (2-methylpropanoyl)transferase] S-(2-methylpropanoyl)dihydrolipoyllysine + Thiamine diphosphate ⇌ 2-Methyl-1-hydroxypropyl-TPP + Enzyme N6-(lipoyl)lysine  (intracellular)
   Genes: CTG9301_01750

2. R07599 (MNXR60443_i), EC 1.2.4.4
   2 H(+) + 3-methyl-2-oxobutanoate + Thiamine diphosphate ⇌ CO(2) + 2-Methyl-1-hydroxypropyl-TPP  (intracellular)
   Genes: CTG9301_01750

3. R07603 (MNXR60447_i), EC 1.2.4.4
   2 H(+) + (S)-3-methyl-2-oxovalerate + Thiamine diphosphate ⇌ CO(2) + 2-Methyl-1-hydroxybutyl-TPP  (intracellular)
   Genes: CTG9301_01750 or CTG9301_02935

4. R07604 (MNXR60448_i), EC 1.2.4.4
   H(+) + [Dihydrolipoyllysine-residue (2-methylpropanoyl)transferase] S-(2-methylbutanoyl)dihydrolipoyllysine + Thiamine diphosphate ⇌ 2-Methyl-1-hydroxybutyl-TPP + Enzyme N6-(lipoyl)lysine  (intracellular)
   Genes: CTG9301_01750 or CTG9301_02935

5. enzyme N6-(dihydrolipoyl)lysine:NAD+ oxidoreductase (MNXR60456_i), EC 1.8.1.4
   H(+) + NADH(2-) + Enzyme N6-(lipoyl)lysine ⇌ dihydrolipoylprotein + NAD(+)  (intracellular)
   Genes: CTG9301_02935 or CTG9301_00285 or CTG9301_00290 or CTG9301_02070 or CTG9301_01750 or CTG9301_01260 or CTG9301_01265 or CTG9301_01270

6. (S)-2-methylbutanoyl-CoA:enzyme N6-(dihydrolipoyl)lysine S-(2-methylbutanoyl)transferase (MNXR59455_i), EC 2.3.1.168
   dihydrolipoylprotein + 2-methylbutanoyl-CoA ⇌ CoA + [Dihydrolipoyllysine-residue (2-methylpropanoyl)transferase] S-(2-methylbutanoyl)dihydrolipoyllysine  (intracellular)
   Genes: CTG9301_01750 or CTG9301_02935

7. (3R)-beta-leucine:NAD+ oxidoreductase(deaminating) (MNXR15507_i), EC 1.4.1.9
   H2O + (3R)-beta-leucine zwitterion + NAD(+) ⇌ H(+) + NADH(2-) + NH4(+) + 3-oxo-4-methylpentanoate  (intracellular)
   Genes: CTG9301_04105

8. L-leucine:NAD+ oxidoreductase (deaminating) (MNXR5732_i), EC 1.4.1.9
   H(+) + NADH(2-) + NH4(+) + 4-methyl-2-oxopentanoate ⇌ L-leucine zwitterion + H2O + NAD(+)  (intracellular)
   Genes: CTG9301_04105 or MetaCyc_GJU4_822_MONOMER

9. L-Leucine:2-oxoglutarate aminotransferase (MNXR31792_i), EC 2.6.1.42, 2.6.1.6, 2.6.1.67
   4-methyl-2-oxopentanoate + L-glutamate ⇌ L-leucine zwitterion + 2-oxoglutarate  (intracellular)
   Genes: CTG9301_04105

10. L-Valine:2-oxoglutarate aminotransferase (MNXR32586_i), EC 2.6.1.42, 2.6.1.6
   3-methyl-2-oxobutanoate + L-glutamate ⇌ L-valine zwitterion + 2-oxoglutarate  (intracellular)
   Genes: CTG9301_04105

11. L-Isoleucine:2-oxoglutarate aminotransferase (MNXR31743_i), EC 2.6.1.42, 2.6.1.67
   2-oxoglutarate + L-isoleucine zwitterion ⇌ (S)-3-methyl-2-oxovalerate + L-glutamate  (intracellular)
   Genes: CTG9301_04105

12. L-Valine:NAD+ oxidoreductase(deaminating) (MNXR14818_i), EC 1.4.1.23, 1.4.1.9
   H(+) + NADH(2-) + NH4(+) + 3-methyl-2-oxobutanoate ⇌ L-valine zwitterion + H2O + NAD(+)  (intracellular)
   Genes: CTG9301_04105

13. R07602 (MNXR60446_i), EC 1.2.4.4
   H(+) + [Dihydrolipoyllysine-residue (2-methylpropanoyl)transferase] S-(3-methylbutanoyl)dihydrolipoyllysine + Thiamine diphosphate ⇌ 3-Methyl-1-hydroxybutyl-TPP + Enzyme N6-(lipoyl)lysine  (intracellular)
   Genes: CTG9301_01750

14. R07601 (MNXR60445_i), EC 1.2.4.4
   2 H(+) + 4-methyl-2-oxopentanoate + Thiamine diphosphate ⇌ CO(2) + 3-Methyl-1-hydroxybutyl-TPP  (intracellular)
   Genes: CTG9301_01750

Genes: CTG9301_02935, CTG9301_00285, CTG9301_00290, CTG9301_02070, CTG9301_01750, CTG9301_01260, CTG9301_01265, CTG9301_01270, CTG9301_04105, MetaCyc_GJU4_822_MONOMER